Glycine and Serine Metabolism in Christensenella hongkongensis
Subsystem of Catabacter (bioasp/seed2lp), a genome-scale metabolic model of Christensenella hongkongensis. It holds 8 reactions and 12 genes.
The model file names no subsystems; reactions are grouped by the subsystem or pathway that their identifiers have in BiGG, VMH, KEGG or MetaCyc, so a group may be only a fragment of its pathway.

- NADP+ + D-Serine ⇌ 2-Aminomalonate semialdehyde + H+ + NADPH in the cytosol. D-serine dehydrogenase, encoded by WP_046444566.1.
- NADP+ + L-Serine ⇌ 2-Aminomalonate semialdehyde + H+ + NADPH in the cytosol. L-serine dehydrogenase (EC 1.1.1.276), encoded by WP_046444566.1.
- ATP + (R)-Glycerate → D-Glycerate 2-phosphate + ADP + H+ in the cytosol. Glycerate kinase (EC 2.7.1.31), encoded by WP_046443728.1 or WP_046444179.1.
- 3-Phospho-D-glycerate + NAD+ → 3-Phosphohydroxypyruvate + H+ + NADH in the cytosol. Phosphoglycerate dehydrogenase (EC 1.1.1.95), encoded by WP_046443282.1 or WP_046443891.1 or WP_082103574.1.
- 3-Phosphohydroxypyruvate + L-Glutamate → 2-Oxoglutarate + O-Phospho-L-serine in the cytosol. Phosphoserine transaminase (EC 2.6.1.52), encoded by WP_046443281.1.
- H2O + O-Phospho-L-serine → Phosphate + L-Serine in the cytosol. Phosphoserine phosphatase (L-serine) (EC 3.1.3.3), encoded by WP_046443371.1.
- L-Serine + 5,6,7,8-Tetrahydrofolate ⇌ Glycine + H2O + 5,10-Methylenetetrahydrofolate in the cytosol. Glycine hydroxymethyltransferase, reversible (EC 2.1.2.1), encoded by WP_046443176.1.
- NAD+ + L-Threonine → L-2-Amino-3-oxobutanoate + H+ + NADH in the cytosol. L-threonine dehydrogenase (EC 1.1.1.103), encoded by WP_046442558.1 or WP_046442744.1 or WP_082103543.1.